Nucleotides and nucleic acids in an organism or community that the file does not name
Subsystem of B_uniformis_HM_715 (behzadk/ParaGEM), a genome-scale metabolic model of an organism or community that the file does not name. It holds 5 reactions and 2 genes.
The model file names no subsystems; reactions are grouped by the subsystem or pathway that their identifiers have in BiGG, VMH, KEGG or MetaCyc, so a group may be only a fragment of its pathway.

reaction | equation | compartment | EC | gene rule | PMID
3  nucleotidase  3  AMP | H2O + 3'-AMP => Adenosine + Phosphate | cytosol | 3.1.3.6 | EIY73001_1 | -
3  nucleotidase  3  UMP | H2O + 3'-UMP => Phosphate + Uridine | cytosol | 3.1.3.6 | EIY73001_1 | -
3  nucleotidase  3  cMP | H2O + 3'-cmp => Cytidine + Phosphate | cytosol | 3.1.3.6 | EIY73001_1 | -
3  nucleotidase  guanosine 3  phosphate | H2O + 3'-GMP => Guanosine + Phosphate | cytosol | 3.1.3.6 | EIY73001_1 | -
Phosphoribosylaminoimidazole synthetase | ATP + 2-(Formamido)-N1-(5-phospho-D-ribosyl)acetamidine => ADP + 5-amino-1-(5-phospho-D-ribosyl)imidazole + H+ + Phosphate | cytosol | 6.3.3.1 | EIY74754_1 | -

Genes: EIY73001_1, EIY74754_1